iCTH775 (maranasgroup/iCTH669), a genome-scale metabolic model of an organism or community that the file does not name: subsystems with one or two reactions
The model file names no subsystems; reactions are grouped by the subsystem or pathway that their identifiers have in BiGG, VMH, KEGG or MetaCyc, so a group may be only a fragment of its pathway.

Anaplerotic Reactions
1. Inorganic diphosphatase, proton transporting, EC 3.6.1.1
   2 H plus e [extracellular space] + 2 Phosphate_c [cytosol] => H2O_c [cytosol] + H plus c [cytosol] + PPi_c [cytosol]
   Genes: CLO1313_RS04240_CDS_1 [CLO1313_RS04240]
2. Malic enzyme (NADP), EC 1.1.1.38, 1.1.1.39
   L Malate c + NADP_c => CO2_c + NADPH_c + Pyruvate_c  (cytosol)
   Genes: GenBank_malic_protein_NAD__binding_protein

Glycolysis / Gluconeogenesis;Alanine and aspartate metabolism
1. Pyruvate dehydrogenase (acetyl-transferring), EC 1.2.4.1, 2.2.1.6, 4.1.1.1
   H plus c + Pyruvate_c + TPP_c => 2 Hydroxyethyl ThPP c + CO2_c  (cytosol)
   Genes: CLO1313_RS00530_CDS_1 [CLO1313_RS00530] or CLO1313_RS00535_CDS_1 [CLO1313_RS00535] or CLO1313_RS01575_CDS_1 [CLO1313_RS01575]

Aminosugars metabolism
1. Beta-N-acetylhexosaminidase, cytosol, EC 3.2.1.52
   Chitobiose_c + H2O_c => 2 N Acetyl D glucosamine c  (cytosol)
   Genes: CLO1313_RS09635_CDS_1 [CLO1313_RS09635]

UREA CYCLE
1. Urease, EC 3.5.1.5
   H2O_c + 2 H plus c + Urea_c => CO2_c + 2 NH3_c  (cytosol)
   Genes: CLO1313_RS12615_CDS_1 [CLO1313_RS12615] and CLO1313_RS12620_CDS_1 [CLO1313_RS12620] and CLO1313_RS12625_CDS_1 [CLO1313_RS12625] and CLO1313_RS12595_CDS_1 [CLO1313_RS12595] and CLO1313_RS12600_CDS_1 [CLO1313_RS12600] and CLO1313_RS12605_CDS_1 [CLO1313_RS12605] and CLO1313_RS12610_CDS_1 [CLO1313_RS12610] and CLO1313_RS12615_CDS_1 [CLO1313_RS12615]

Nitrite metabolism
1. Hydroxylamine reductase, EC 1.7.1.10, 1.7.99.1
   H2O_c + NAD_c + NH3_c <=> 2 H plus c + Hydroxylamine_c + NADH_c  (cytosol)
   Genes: CLO1313_RS11135_CDS_1 [CLO1313_RS11135]

Glutathione metabolism
1. 5-Oxoproline amidohydrolase (ATP-hydrolysing) (ir), EC 3.5.2.9, 2.3.2.4, 4.3.2.6
   5 Oxoproline c + ATP_c + 2 H2O_c <=> ADP_c + L Glutamate c + H plus c + Phosphate_c  (cytosol)

TCA cycle
1. Pyruvate carboxylase, EC 6.4.1.1
   ATP_c + CO2_c + H2O_c + Pyruvate_c => ADP_c + 2 H plus c + Oxaloacetate_c + Phosphate_c  (cytosol)
   Genes: CLO1313_RS07685_CDS_1 [CLO1313_RS07685] or CLO1313_RS08660_CDS_1 [CLO1313_RS08660] or CLO1313_RS08665_CDS_1 [CLO1313_RS08665]

Alanine, aspartate and glutamate metabolism
1. Alanine glyoxylate aminotransferase, EC 2.6.1.44
   L Alanine c + Glyoxalate_c <=> Glycine_c + Pyruvate_c  (cytosol)
   Genes: CLO1313_RS09935_CDS_1 [CLO1313_RS09935]

Nucleotides
1. Sulfate adenylyltransferase, EC 2.7.7.4
   ATP_c + Sulfate_c => APS_c + PPi_c  (cytosol)
   Genes: CLO1313_RS00635_CDS_1 [CLO1313_RS00635] or CLO1313_RS00630_CDS_1 [CLO1313_RS00630]
2. Nucleoside-diphosphate kinase (ATP:dIDP), EC 2.7.4.6
   ATP_c + dIDP_c => ADP_c + dITP_c  (cytosol)
   Genes: GenBank_Nucleoside__diphosphate_kinase

Nucleotide Metabolism
1. CTP synthase  NH3, EC 6.3.4.2
   ATP_c + NH3_c + UTP_c => ADP_c + CTP_c + 2 H plus c + Phosphate_c  (cytosol)
   Genes: GenBank_CTP_synthase

Thiamine metabolism
1. Thiamine diphosphokinase, EC 2.7.6.2
   ATP_c + Thiamin_c => AMP_c + H plus c + TPP_c  (cytosol)
   Genes: CLO1313_RS08385_CDS_1 [CLO1313_RS08385]
2. Thiamine diphosphate kinase, EC 2.7.4.15, 2.7.6.2
   ATP_c + TPP_c => ADP_c + Thiamin triphosphate c  (cytosol)
   Genes: CLO1313_RS08385_CDS_1 [CLO1313_RS08385]

Glyoxylate Metabolism
1. Glycolate dehydrogenase (NAD), EC 1.1.1.26, 1.1.1.29
   Glycolate_c + NAD_c <=> Glyoxalate_c + H plus c + NADH_c  (cytosol)
   Genes: CLO1313_RS09880_CDS_1 [CLO1313_RS09880]

superpathway of L-methionine biosynthesis (by sulfhydrylation)
1. hydrogen-sulfide:NADP+ oxidoreductase, EC 1.8.1.2
   3 H plus c + 3 NADPH_c + Sulfite_c => 3 H2O_c + H2S_c + 3 NADP_c  (cytosol)
   Genes: CLO1313_RS13285_CDS_1 [CLO1313_RS13285] or CLO1313_RS13290_CDS_1 [CLO1313_RS13290] or CLO1313_RS13385_CDS_1 [CLO1313_RS13385]

Sulfur metabolism
1. Sulfite reductase (ferredoxin), EC 1.8.7.1
   6 Reducedferredoxin_c + 6 H plus c + Sulfite_c => 6 Oxidizedferredoxin_c + 3 H2O_c + H2S_c  (cytosol)
   Genes: CLO1313_RS00655_CDS_1 [CLO1313_RS00655] or CLO1313_RS00660_CDS_1 [CLO1313_RS00660]

Biosynthesis of 12-, 14- and 16-membered macrolides
1. propanoyl-CoA:(2S)-methylmalonyl-CoA malonyltransferase (cyclizing);, EC 2.3.1.94
   12 H plus c + 6 D methylmalonyl CoA c + 6 NADPH_c + Propionyl CoA c => 6doer + 6 CO2_c + 7 CoA_c + H2O_c + 6 NADP_c  (cytosol)
   Genes: CLO1313_RS10625_CDS_1 [CLO1313_RS10625]

Cellulose Metabolism
1. Cellobiose phosphorylase, EC 2.4.1.20
   CELB_c + Phosphate_c => Glucose 1 phosphate c + D Glucose c  (cytosol)
   Genes: CLO1313_RS09885_CDS_1 [CLO1313_RS09885]

Methionine and cysteine metabolism
1. O-Succinyl-L-homoserine succinate-lyase (deaminating;2-oxobutanoate-forming), EC 2.5.1.48
   H2O_c + O Succinyl L homoserine c => 2 Oxobutyrate c + H plus c + NH3_c + Succinate_c  (cytosol)
   Genes: CLO1313_RS11800_CDS_1 [CLO1313_RS11800] or CLO1313_RS01965_CDS_1 [CLO1313_RS01965] or GenBank_Cys/Met_metabolism_pyridoxal__phosphate__dependent_protein Closed in the default model.

N-Glycan biosynthesis
1. Dolichyl-phosphate beta-D-mannosyltransferase, EC 2.4.1.83
   Dolichyl phosphate c + GDP mannose c + H plus c => Dolichyl phosphate D mannose c + GDP_c  (cytosol)
   Genes: CLO1313_RS03325_CDS_1 [CLO1313_RS03325] or CLO1313_RS03340_CDS_1 [CLO1313_RS03340] or CLO1313_RS03350_CDS_1 [CLO1313_RS03350]

Methylglyoxal Metabolism
1. Methylglyoxal synthase, EC 4.2.3.3
   Glycerone phosphate c => 2 Oxopropanal c + Phosphate_c  (cytosol)
   Genes: CLO1313_RS10830_CDS_1 [CLO1313_RS10830]

Zeatin biosynthesis
1. delta2-isopentenyl-diphosphate:tRNA isopentenyltransferase, EC 2.5.1.75
   DMAPP_c + tRNA_c <=> 6ipadtrna + PPi_c  (cytosol)
   Genes: CLO1313_RS07320_CDS_1 [CLO1313_RS07320]

Fatty acid activation
1. Fatty acid  CoA ligase  hexadecanoate, EC 6.2.1.3
   ATP_c + CoA_c + Palmitate_c => AMP_c + H plus c + Palmitoyl CoA c + PPi_c  (cytosol)
   Genes: CLO1313_RS05220_CDS_1 [CLO1313_RS05220]

Pentose and glucuronate interconversions
1. 2-Dehydro-3-deoxy-D-gluconate:NAD+ 5-oxidoreductase, EC 1.1.1.125, 1.1.1.127
   2 keto 3 deoxygluconate c + NAD_c <=> 2 5 Diketo 3 deoxy D gluconate c + H plus c + NADH_c  (cytosol)
   Genes: CLO1313_RS04200_CDS_1 [CLO1313_RS04200]
2. Xylitol dehydrogenase  D xyulose forming, EC 1.1.1.9, 1.1.1.14
   H plus c + NADH_c + D Lyxulose c => NAD_c + Xylitol_c  (cytosol)
   Genes: CLO1313_RS00395_CDS_1 [CLO1313_RS00395]

Glycine, serine and threonine metabolism;Lysine biosynthesis
1. Homoserine dehydrogenase, EC 1.1.1.3
   L Aspartate4 semialdehyde c + H plus c + NADPH_c => L Homoserine c + NADP_c  (cytosol)
   Genes: CLO1313_RS09815_CDS_1 [CLO1313_RS09815] or CLO1313_RS04475_CDS_1 [CLO1313_RS04475]

Murein Biosynthesis
1. N-Acetylneuraminate pyruvate-lyase, EC 2.5.1.56
   N Acetyl D mannosamine c + H2O_c + Phosphoenolpyruvate_c => Neu5Ac_c + Phosphate_c  (cytosol)
   Genes: CLO1313_RS14750_CDS_1 [CLO1313_RS14750] or CLO1313_RS01170_CDS_1 [CLO1313_RS01170]

Pyrimidine Biosynthesis
1. Dihydoorotic acid dehydrogenase, EC 1.3.98.1
   S Dihydroorotate c + NAD_c => H plus c + NADH_c + Orotate_c  (cytosol)
   Genes: CLO1313_RS06450_CDS_1 [CLO1313_RS06450] and CLO1313_RS06445_CDS_1 [CLO1313_RS06445]

Glyoxylate and dicarboxylate metabolism
1. (R)-3-Hydroxybutanoyl-CoA:NADP+ oxidoreductase, EC 1.1.1.36
   3 Hydroxybutanoyl CoA c + NADP_c <=> Acetoacetyl CoA c + 2 H plus c + NADPH_c  (cytosol)
   Genes: CLO1313_RS06515_CDS_1 [CLO1313_RS06515]

Urea cycle and metabolism of amino groups
1. Alpha-Aminobutyryl histidine hydrolase, EC 3.4.13.3
   GABA_c + L Histidine c => H2O_c + Homocarnosine_c  (cytosol)
   Genes: CLO1313_RS03625_CDS_1 [CLO1313_RS03625]

Energy Metabolism
1. Rubredoxin oxidoreductase, EC 1.18.1.1, 1.18.1.3, 1.18.1.4
   H plus c + NAD_c + 2 Rubredoxin reduced <=> NADH_c + 2 Rubredoxin oxidized  (cytosol)
   Genes: CLO1313_RS10295_CDS_1 [CLO1313_RS10295]
2. Ferredoxin:nadp reductase (NFN), EC 1.18.1.-
   2 Reducedferredoxin_c + H plus c + NADH_c + 2 NADP_c <=> 2 Oxidizedferredoxin_c + NAD_c + 2 NADPH_c  (cytosol)
   Genes: GenBank_oxidoreductase_FAD/NADP__binding_domain_protein

Oxidative Phosphorylation
1. Calcium transport via ABC system, EC 3.6.3, 3.6.3.8
   ATP_c [cytosol] + Ca2 plus e [extracellular space] + H2O_c [cytosol] => ADP_c [cytosol] + Ca2 plus c [cytosol] + H plus c [cytosol] + Phosphate_c [cytosol]
   Genes: CLO1313_RS09225_CDS_1 [CLO1313_RS09225] or CLO1313_RS02620_CDS_1 [CLO1313_RS02620]
2. Thioredoxin reductase (NADPH), EC 1.8.1.9
   H plus c + NADPH_c + Oxidized thioredoxin => NADP_c + Reduced thioredoxin  (cytosol)
   Genes: CLO1313_RS13290_CDS_1 [CLO1313_RS13290] or CLO1313_RS13385_CDS_1 [CLO1313_RS13385] or CLO1313_RS13285_CDS_1 [CLO1313_RS13285]

Cholesterol metabolism
1. Farnesyltranstransferase, EC 2.5.1.29
   Farnesyldiphosphate_c + Isopentenyl diphosphate c <=> Geranylgeranyl diphosphate c + 2 H plus c + PPi_c  (cytosol)
   Genes: CLO1313_RS07040_CDS_1 [CLO1313_RS07040]

L-lysine biosynthesis I
1. L-Aspartate-4-semialdehyde hydro-lyase (adding pyruvate and cyclizing), EC 4.2.1.52, 4.3.3.7
   L Aspartate4 semialdehyde c + Pyruvate_c => Dihydrodipicolinate_c + 2 H2O_c + H plus c  (cytosol)
   Genes: CLO1313_RS06370_CDS_1 [CLO1313_RS06370]

Cysteine and methionine metabolism
1. 3-sulfino-alanine transaminase, EC 2.6.1.1
   3 Sulfinoalanine c + 2 Oxoglutarate c <=> 3 Sulfinopyruvate c + L Glutamate c  (cytosol)
   Genes: GenBank_aminotransferase_class_I_and_II_0580 or GenBank_aminotransferase_class_I_and_II_0755
2. CYSOR, EC 1.8.1.6
   2 L Cysteine c + NAD_c <=> L Cystine c + H plus c + NADH_c  (cytosol)

Tryptophan metabolism
1. Aldehyde dehydrogenase  indole 3 acetaldehyde  NAD, EC 1.2.1.3
   H2O_c + Indoleacetaldehyde_c + NAD_c <=> 2 H plus c + Indoleacetate_c + NADH_c  (cytosol)
   Genes: GenBank_Aldehyde_Dehydrogenase
2. 5-Hydroxyindoleacetaldehyde:NAD+ oxidoreductase, EC 1.2.1.3
   5 Hydroxyindoleacetaldehyde c + H2O_c + NAD_c <=> 5 Hydroxyindoleacetate c + 2 H plus c + NADH_c  (cytosol)
   Genes: GenBank_Aldehyde_Dehydrogenase

Urea cycle/amino group metabolism
1. Spermine synthase, EC 2.5.1.16, 2.5.1.22
   S Adenosylmethioninamine c + Spermidine_c <=> 5 Methylthioadenosine c + H plus c + Spermine_c  (cytosol)
   Genes: CLO1313_RS07720_CDS_1 [CLO1313_RS07720]

Carbohydrate Metabolism
1. Acetolactate decarboxylase, EC 4.1.1.5
   ALCTT_c + H plus c => CO2_c + ACTN  (cytosol)

Cofactor and Prosthetic Group Biosynthesis, Pantothenate and CoA Biosynthesis
1. ATP:pantetheine-4'-phosphate adenylyltransferase, EC 2.7.7.3
   ATP_c + Phosphopantetheine_c => Dephospho CoA c + PPi_c  (cytosol)
   Genes: CLO1313_RS05015_CDS_1 [CLO1313_RS05015]

Penicillin and cephalosporin biosynthesis
1. Cephalosporin-C acetylhdrolase, EC 3.1.1.41
   Cephalosporin C + H2O_c => Acetate_c + Deacetylcephalosporin C + H plus c  (cytosol)
   Genes: GenBank_Cephalosporin__C_deacetylase

Porphyrin and chlorophyll metabolism
1. Uroporphyrinogen III synthase, EC 4.2.1.75
   Hydroxymethylbilane_c => H2O_c + UroporphyrinogenIII_c  (cytosol)
   Genes: CLO1313_RS00590_CDS_1 [CLO1313_RS00590]
2. Cob(I)yrinic acid a,c-diamide adenosyltransferase, EC 2.5.1.17
   ATP_c + CobIyrinate diamide c + H plus c => Adenosyl cobyrinate diamide c + Triphosphate_c  (cytosol)
   Genes: CLO1313_RS06355_CDS_1 [CLO1313_RS06355]

Energy Production and Conversion
1. Phosphofructokinase (tagatose, CTP), EC 2.7.1.11
   CTP_c + D Tagatose 6 phosphate c => CDP_c + H plus c + D Tagatose 1 6 biphosphate c  (cytosol)
   Genes: CLO1313_RS05090_CDS_1 [CLO1313_RS05090] or CLO1313_RS09485_CDS_1 [CLO1313_RS09485]

Lysine degradation
1. 4-Trimethylammoniobutanal:NAD+ 1-oxidoreductase, EC 1.2.1.3, 1.2.1.47
   4 Trimethylammoniobutanal c + H2O_c + NAD_c => gamma butyrobetaine c + 2 H plus c + NADH_c  (cytosol)
   Genes: GenBank_Aldehyde_Dehydrogenase

Sphingolipid metabolism
1. beta-D-Galactosyl-1,4-beta-D-glucosylceramide galactohydrolase, EC 3.2.1.23
   LacCer + H2O_c <=> Glucocerebroside + Galactose_c  (cytosol)
   Genes: CLO1313_RS14535_CDS_1 [CLO1313_RS14535]

Purine metabolism (De novo)
1. Phosphoribosylamine---glycine ligase, EC 6.3.4.13
   ATP_c + Glycine_c + 5 Phosphoribosylamine c => ADP_c + GAR_c + H plus c + Phosphate_c  (cytosol)
   Genes: CLO1313_RS05165_CDS_1 [CLO1313_RS05165]

CoA Biosynthesis
1. 4'-Phosphopantothenate:L-cysteine ligase, EC 6.3.2.5
   4 phosphopantothenate c + ATP_c + L Cysteine c => R 4 Phosphopantothenoyl L cysteine c + AMP_c + 2 H plus c + PPi_c  (cytosol)
   Genes: CLO1313_RS04825_CDS_1 [CLO1313_RS04825]

Tetrahydrobiopterin
1. 6-pyruvoyltetrahydropterin synthase, EC 4.2.3.12
   7 8 Dihydroneopterin 3 triphosphate c => 6 Pyruvoyltetrahydropterin c + Triphosphate_c  (cytosol)
   Genes: CLO1313_RS03385_CDS_1 [CLO1313_RS03385]

gallate degradation II
1. Placeholder, EC 4.2.1.-
   4-Carboxy-4-hydroxy-2-oxoadipate <=> 4-Carboxy-2-hydroxy-cis,cis-muconate + H2O_c  (cytosol)
   Genes: CLO1313_RS15230_CDS_1 [CLO1313_RS15230] or CLO1313_RS01215_CDS_1 [CLO1313_RS01215] or CLO1313_RS14765_CDS_1 [CLO1313_RS14765]

Riboflavin metabolism
1. 6,7-Dimethyl-8-(1-D-ribityl)lumazine:6,7-dimethyl-8-(1-D-ribityl) lumazine 2,3-butanediyltransferase, EC 2.5.1.78
   4 1 D Ribitylamino 5 aminouracil c + 3 4 dihydroxy 2 butanone4 phosphate c => 6 7 Dimethyl 8 1 D ribityllumazine c + 2 H2O_c + Phosphate_c  (cytosol)
   Genes: CLO1313_RS10770_CDS_1 [CLO1313_RS10770]

lactose degradation II
1. 3-Ketolactose galactohydrolase, EC 3.2.1.23
   3-Ketolactose + H2O_c <=> 3-Keto-beta-D-galactose + D Glucose c  (cytosol)
   Genes: CLO1313_RS14535_CDS_1 [CLO1313_RS14535]

Tyrosine metabolism
1. 3,4-Dihydroxyphenylethyleneglycol NAD+ oxidoreductase, EC 1.1.1.1
   3 4 Dihydroxyphenylethyleneglycol c + NAD_c <=> 3 4 Dihydroxymandelaldehyde c + H plus c + NADH_c  (cytosol)
   Genes: GenBank_iron__containing_alcohol_dehydrogenase

Cyanoamino acid metabolism
1. Cyanoglycoside glucohydrolase, EC 3.2.1.21
   Cyanoglycoside + H2O_c => Cyanohydrin + D Glucose c  (cytosol)
   Genes: CLO1313_RS05115_CDS_1 [CLO1313_RS05115] or CLO1313_RS10225_CDS_1 [CLO1313_RS10225] or CLO1313_RS04225_CDS_1 [CLO1313_RS04225]

Stilbene, coumarine and lignin biosynthesis
1. Beta-D-Glucosyl-2-coumarinate glucohydrolase, EC 3.2.1.21
   beta D Glucosyl 2 coumarinate c + H2O_c <=> 2 Coumarinate c + D Glucose c  (cytosol)
   Genes: CLO1313_RS05115_CDS_1 [CLO1313_RS05115] or CLO1313_RS10225_CDS_1 [CLO1313_RS10225] or CLO1313_RS04225_CDS_1 [CLO1313_RS04225]

Benzoate degradation
1. R05078, EC 4.2.1.-
   Parapyruvate <=> 4-Methylene-2-oxoglutarate + H2O_c  (cytosol)
   Genes: CLO1313_RS15230_CDS_1 [CLO1313_RS15230] or CLO1313_RS01215_CDS_1 [CLO1313_RS01215] or CLO1313_RS14765_CDS_1 [CLO1313_RS14765]
2. Enoyl CoA hydratase bacterial, EC 4.2.1.-
   6-Carboxyhex-2-enoyl-CoA + H2O_c <=> 3 Hydroxypimelyl CoA c  (cytosol)
   Genes: CLO1313_RS15230_CDS_1 [CLO1313_RS15230] or CLO1313_RS01215_CDS_1 [CLO1313_RS01215] or CLO1313_RS14765_CDS_1 [CLO1313_RS14765]

Respiration
1. reduced ferredoxin:dinitrogen oxidoreductase (ATP-hydrolysing), EC 1.18.6.1
   16 ATP_c + 8 Reducedferredoxin_c + 16 H2O_c + N2_c => 16 ADP_c + 8 Oxidizedferredoxin_c + hydrogen gas + 6 H plus c + 2 NH3_c + 16 Phosphate_c  (cytosol)
   Genes: CLO1313_RS11830_CDS_1 [CLO1313_RS11830] or CLO1313_RS11870_CDS_1 [CLO1313_RS11870] or CLO1313_RS11835_CDS_1 [CLO1313_RS11835]

Aminobenzoate degradation
1. 4-sulfomuconolactone sulfohydrolase, EC 3.1.1.-, 3.1.1.92
   4-Sulfolactone + H2O_c <=> Maleylacetate + H plus c + Sulfite_c  (cytosol)
   Genes: CLO1313_RS05460_CDS_1 [CLO1313_RS05460]
2. cyclopropanecarboxylate:CoA ligase, EC 6.2.1.-
   ATP_c + CoA_c + Cyclopropanecarboxylate_c => ADP_c + Cyclopropanecarboxyl CoA c + Phosphate_c  (cytosol)
   Genes: CLO1313_RS10635_CDS_1 [CLO1313_RS10635] or CLO1313_RS10090_CDS_1 [CLO1313_RS10090] or CLO1313_RS03505_CDS_1 [CLO1313_RS03505] or CLO1313_RS13085_CDS_1 [CLO1313_RS13085]

Cofactor biosynthesis: Vitamin B6
1. 4-hydroxythreonine-4-phosphate dehydrogenase, EC 1.1.1.262
   NAD_c + 4 Phosphonooxy threonine c <=> 2 Amino 3 oxo 4 phosphonooxybutyrate c + H plus c + NADH_c  (cytosol)
   Genes: CLO1313_RS06545_CDS_1 [CLO1313_RS06545]

Vitamins and Cofactor Biosynthesis
1. Adenosylcobinamide-phosphate synthase, EC 6.3.1.10
   Adenosylcobyric acid c + R 1 Aminopropan 2 yl phosphate c + ATP_c => Adenosyl cobinamide phosphate c + ADP_c + H plus c + Phosphate_c  (cytosol)
   Genes: CLO1313_RS03630_CDS_1 [CLO1313_RS03630]
2. Adenosylcobinamide-phosphate synthase, EC 6.3.1.10
   Adenosylcobyric acid c + 1 Aminopropan 2 ol c + ATP_c => Adenosyl cobinamide c + ADP_c + H plus c + Phosphate_c  (cytosol)
   Genes: CLO1313_RS03630_CDS_1 [CLO1313_RS03630]

Vitamin B12 metabolism
1. adenosylcobinamide kinase, EC 2.7.1.156
   Adenosyl cobinamide c + GTP_c => Adenosyl cobinamide phosphate c + GDP_c + H plus c  (cytosol)
   Genes: CLO1313_RS03635_CDS_1 [CLO1313_RS03635]

Phenylpropanoid biosynthesis
1. S-adenosyl-L-methionine:caffeoyl-CoA 3-O-methyltransferase, EC 2.1.1.104
   5 Hydroxyferuloyl CoA c + S Adenosyl L methionine c <=> S Adenosyl homocysteine c + H plus c + Sinapoyl CoA c  (cytosol)
   Genes: CLO1313_RS06135_CDS_1 [CLO1313_RS06135]

Tropane, piperidine and pyridine alkaloid biosynthesis
1. Ecgonine methyl esterase, EC 3.1.1.-
   Methyl ecgonine c + H2O_c => Ecgonine_c + Methanol_c  (cytosol)
   Genes: CLO1313_RS05460_CDS_1 [CLO1313_RS05460]
2. Pseudoecgonyl-CoA synthase, EC 6.2.1.-
   ATP_c + CoA_c + Pseudoecgonine_c => AMP_c + H plus c + cpd09201_c + PPi_c  (cytosol)
   Genes: CLO1313_RS10635_CDS_1 [CLO1313_RS10635] or CLO1313_RS10090_CDS_1 [CLO1313_RS10090] or CLO1313_RS03505_CDS_1 [CLO1313_RS03505] or CLO1313_RS13085_CDS_1 [CLO1313_RS13085]

Bisphenol degradation
1. 1,2-bis(4-hydroxyphenyl)-2-proponol reductase, EC 4.2.1.-
   1,2-Bis(4-hydroxyphenyl)-2-propanol <=> 4,4'-Dihydroxy-alpha-methylstilbene + H2O_c  (cytosol)
   Genes: CLO1313_RS15230_CDS_1 [CLO1313_RS15230] or CLO1313_RS01215_CDS_1 [CLO1313_RS01215] or CLO1313_RS14765_CDS_1 [CLO1313_RS14765]
2. 4-hydroxyphenyl-4-hydroxybenzoate hydrolase, EC 3.1.1.-
   4hp4hob + H2O_c <=> 4 Hydroxybenzoate c + H plus c + Quinol_c  (cytosol)
   Genes: CLO1313_RS05460_CDS_1 [CLO1313_RS05460]

Caprolactam degradation
1. Adipate-CoA ligase, EC 6.2.1.-
   ATP_c + CoA_c + Adipate => AMP_c + Adipyl-CoA + PPi_c  (cytosol)
   Genes: CLO1313_RS10635_CDS_1 [CLO1313_RS10635] or CLO1313_RS10090_CDS_1 [CLO1313_RS10090] or CLO1313_RS03505_CDS_1 [CLO1313_RS03505] or CLO1313_RS13085_CDS_1 [CLO1313_RS13085]

Cofactor biosynthesis: Thiamine (B1)
1. ThiS adenylyltransferase sulfur carrier protein, EC 2.7.7.73
   cyso-sulfur-carrier-protiens (Thi-S) + ATP_c => cpd22312_c + PPi_c  (cytosol)
   Genes: GenBank_thiamine_biosynthesis_protein_ThiF or CLO1313_RS00645_CDS_1 [CLO1313_RS00645]
2. Cysteine desulfurase, EC 2.8.1.7
   -Cys- + L Cysteine c => L Alanine c + 3-disulfanylalanine residue  (cytosol)
   Genes: CLO1313_RS07595_CDS_1 [CLO1313_RS07595] or CLO1313_RS05835_CDS_1 [CLO1313_RS05835]

thiazole biosynthesis II (aerobic bacteria)
1. thiazole synthase, EC 2.8.1.10
   1 deoxy D xylulose5 phosphate c + 2-ininoacetate + C-terminal Gly-NH-CH(2)-C(O)SH residue <=> 2 H2O_c + H plus c + cyso-sulfur-carrier-protiens (Thi-S) + (2R,5Z)-4-methyl-5-[2-(phosphonatooxy)ethylidene]-2,5-dihydro-1,3-thiazole-2-carboxylate  (cytosol)
   Genes: GenBank_thiazole_biosynthesis_family_protein

molybdenum cofactor biosynthesis
1. [unnamed], EC 2.7.7.80
   ATP_c + cyso-sulfur-carrier-protiens (Thi-S) <=> PPi_c + Carboxyadenylated-MPT-synthases  (cytosol)
   Genes: GenBank_UBA/THIF__type_NAD/FAD_binding_protein

Lipopolysaccharide Biosynthesis / Recycling
1. UDP-glucuronate C-4'' decarboxylase, EC 1.1.1.305
   NAD_c + UDPglucuronate_c => CO2_c + NADH_c + UDP 4 keto pyranose c  (cytosol)
2. UDP-4''-ketopentose:UDP-4-amino-4-deoxy-L-arabinose aminotransferase, EC 2.6.1.87
   L Glutamate c + UDP 4 keto pyranose c => 2 Oxoglutarate c + uridine 5 diphospho c  (cytosol)
   Genes: CLO1313_RS14710_CDS_1 [CLO1313_RS14710]

Fatty acid synthesis
1. very-long-chain 3-oxoacyl-CoA reductase, EC 1.1.1.330, 1.1.1.211, 1.1.1.-
   3 Oxostearoyl CoA c + H plus c + NADPH_c => 3 Hydroxystearoyl CoA c + NADP_c  (cytosol)
   Genes: CLO1313_RS06515_CDS_1 [CLO1313_RS06515] or CLO1313_RS11540_CDS_1 [CLO1313_RS11540]

Geraniol degradation
1. 3-hydroxy-5-methylhex-4-enoyl-CoA hydro-lyase, EC 4.2.1.17
   (2E)-5-Methylhexa-2,4-dienoyl-CoA + H2O_c <=> 3-Hydroxy-5-methylhex-4-enoyl-CoA  (cytosol)
   Genes: CLO1313_RS11745_CDS_1 [CLO1313_RS11745]

ribose phosphorylation
1. D-ribose pyranase, EC 5.4.9.62
   Ribose_c <=> beta-D-Ribofuranose  (cytosol)
   Genes: CLO1313_RS09235_CDS_1 [CLO1313_RS09235]

Methanogenesis
1. methanol:coenzyme M methyltransferase, EC 2.1.1.90, 2.1.1.-
   CoM_c + Methanol_c <=> H2O_c + Methyl CoM c  (cytosol)
   Genes: CLO1313_RS01895_CDS_1 [CLO1313_RS01895]
2. trimethylamine:coenzyme M methyltransferase, EC 2.1.1.-
   CoM_c + CH33N_c <=> CH32NH_c + Methyl CoM c  (cytosol)
   Genes: CLO1313_RS01895_CDS_1 [CLO1313_RS01895] or CLO1313_RS01890_CDS_1 [CLO1313_RS01890] or CLO1313_RS01885_CDS_1 [CLO1313_RS01885]

Methane metabolism
1. 5,10-methylenetetrahydromethanopterin:glycine hydroxymethyltransferase, EC 2.1.2.1
   H4MPT_c + L Serine c <=> Glycine_c + H2O_c + 5 10 Methylenetetrahydromethanopterin c  (cytosol)
   Genes: CLO1313_RS05865_CDS_1 [CLO1313_RS05865]

Hydrogen production
1. Bidirectional [NiFe] Hydrogenase (Fe-H2), EC 1.12.1.3
   H plus c + NADPH_c => hydrogen gas + NADP_c  (cytosol)
   Genes: (GenBank_NADH__quinone_oxidoreductase,_E_subunit and GenBank_ferredoxin and GenBank_NADH_dehydrogenase_quinone and GenBank_hydrogenase,_Fe__only) or (CLO1313_RS07925_CDS_1 [CLO1313_RS07925] and CLO1313_RS11095_CDS_1 [CLO1313_RS11095] and CLO1313_RS12830_CDS_1 [CLO1313_RS12830] and CLO1313_RS12830_CDS_1 [CLO1313_RS12830] and CLO1313_RS02840_CDS_1 [CLO1313_RS02840])

iron reduction and absorption
1. Fe2+:NAD+ oxidoreductase;, EC 1.16.1.7
   2 Iron (Fe3+) + NADH_c => 2 Fe2 plus c + H plus c + NAD_c  (cytosol)

Aromatic Compounds Degradation, Phenylacetyl CoA Catabolom
1. Phenylpyruvate decarboxylase, EC 4.1.1.43, 4.1.1.-
   H plus c + Phenylpyruvate_c => CO2_c + alpha Tolualdehyde c  (cytosol)

Starch and sucrose metabolism
1. UDP-glucose + D-Glucose 6-phosphate => UDP + Trehalose 6-phosphate, EC 2.4.1.15
   D glucose 6 phosphate c + UDP glucose c => Trehalose 6 phosphate c + UDP_c + H plus c  (cytosol)

Biosynthesis of unsaturated fatty acids
1. 3-oxoacyl-CoA synthase (18:0), EC 2.3.1.-, 2.3.1.199
   H plus c + Malonyl CoA c + Palmitoyl CoA c => 3 Oxostearoyl CoA c + CO2_c + CoA_c  (cytosol)
   Genes: GenBank_transferase_hexapeptide_repeat_containing_protein

Cell Wall/Membrane/Envelope Metabolism
1. DAG Kinase, EC 2.7.1.107
   ATP_c + 0.001 1 2 Diacyl sn glycerol c => ADP_c + 0.001 cpd11422_c  (cytosol)

Teichoic acid biosynthesis
1. Glycerol-3-phosphate cytidylyltransferase, EC 2.7.7.39
   CTP_c + H plus c + Glycerol 3 phosphate c => CDPglycerol_c + PPi_c  (cytosol)

Biomass and maintenance functions
1. ATP maintenance requirement, EC 3.6.1.15, 3.6.1.3, 3.6.1.5
   ATP_c + H2O_c => ADP_c + H plus c + Phosphate_c  (cytosol)

sedoheptulose bisphosphate bypass
1. Phosphofructokinase (s7p)
   PPi_c + Sedoheptulose7 phosphate c => H plus c + Phosphate_c + Sedoheptulose 1 7 bisphosphate c  (cytosol)
   Genes: CLO1313_RS05090_CDS_1 [CLO1313_RS05090]

Alternate Carbon and Nitrogen source, D Amino acids Metabolism
1. methionine racemase, EC 5.1.1.2
   D Methionine c <=> L Methionine c  (cytosol)

Redox Metabolism
1. Aldehyde dehydrogenase formaldehyde NAD, EC 1.2.1.46
   formaldehyde + NAD_c + H2O_c => Formate_c + NADH_c + 2 H plus c  (cytosol)
   Genes: GenBank_Aldehyde_Dehydrogenase

Cofactor biosynthesis: Biotin biosynthesis
1. biotin synthase, EC 2.8.1.6
   Dethiobiotin_c + L Cysteine c + S Adenosyl L methionine c => L Alanine c + L Methionine c + biotin + 5 Deoxyadenosine c + H plus c  (cytosol)
   Genes: GenBank_biotin_synthase or GenBank_Radical_SAM_domain_protein

(aminomethyl)phosphonate degradation
1. Inorganic diphosphatase (sodium translocating), EC 3.6.1.1
   H plus c [cytosol] + Na plus e [extracellular space] + 2 Phosphate_c [cytosol] => H2O_c [cytosol] + Na plus c [cytosol] + PPi_c [cytosol]
   Genes: CLO1313_RS04240_CDS_1 [CLO1313_RS04240]

Transport of unknown mechanism
1. inorganic phosphate transporter
   H plus e [extracellular space] + Phosphate_e [extracellular space] => H plus c [cytosol] + Phosphate_c [cytosol]
   Genes: CLO1313_RS02825_CDS_1 [CLO1313_RS02825]

Glutamate metabolism;Nitrogen metabolism
1. Glutamate synthase (NADH), EC 1.4.1.14
   2 Oxoglutarate c + L Glutamine c + H plus c + NADH_c => 2 L Glutamate c + NAD_c  (cytosol)
   Genes: CLO1313_RS09345_CDS_1 [CLO1313_RS09345] or CLO1313_RS07420 or CLO1313_RS08370 or CLO1313_RS09335 or CLO1313_RS08490_CDS_1 [CLO1313_RS08490]